One subsystem of AGORA2 Streptococcus pneumoniae GA54644, a genome-scale metabolic model of Streptococcus pneumoniae GA54644, version 2.01: 5 reactions and 3 genes.

1. Chloramphenicol Microbiota nitroreduction
   Chloramphenicol + H+ + NADPH <-> H2O + NADP+ + Nitrosochloramphenicol  (cytosol)
   Genes: 760859.3.591.peg

2. Clonazepam Microbiota nitroreduction
   Clonazepam + 3 H+ + 3 NADPH <-> 7-Aminoclonazepam + 2 H2O + 3 NADP+  (cytosol)
   Genes: 760859.3.591.peg

3. Cytidine Deaminase (Gemcitabine)
   Gemcitabine + H2O + H+ -> 2,2-Difluorodeoxyuridine + Ammonium  (cytosol)
   Genes: 760859.3.806.peg

4. B-Galactosidase (Lactulose), Extracellular
   H2O + Lactulose -> D-Fructose + D-Galactose  (extracellular space)
   Genes: 760859.3.619_8.peg

5. Nitrazepam Microbiota nitroreduction
   3 H+ + 3 NADPH + Nitrazepam, Benzalin, Neozepam <-> 7-Amino Nitrozepam + 2 H2O + 3 NADP+  (cytosol)
   Genes: 760859.3.591.peg

Genes: 760859.3.591.peg, 760859.3.806.peg, 760859.3.619_8.peg

Subsystem: Drug metabolism